One subsystem of Path2Models BMID000000140723, a genome-scale metabolic model of Salmonella dublin (strain CT_02021853): 30 reactions and 85 genes.
The model assigns no subsystems; reactions are grouped by the KEGG pathway of their KEGG reaction, so a group may be only a fragment of its pathway. Arrows are two-way because the pipeline did not curate directions.

1. Succinate:CoA ligase (ADP-forming), EC 6.2.1.4, 6.2.1.5
   ADP + phosphate + succinyl-CoA(5-) <=> CoA + succinate(2-) + ATP  (intracellular)
   Genes: SeD_A0832 or SeD_A0833

2. Succinate:(acceptor) oxidoreductase, EC 1.3.5.1, 1.3.99.1
   H(+) + succinate(2-) + FAD <=> H(+) + FADH2 + fumarate(2-)  (intracellular)
   Genes: SeD_A0826 or SeD_A0827 or SeD_A0828 or SeD_A0829 or SeD_A4737 or SeD_A4738 or SeD_A4739 or SeD_A4740

3. (S)-malate hydro-lyase (fumarate-forming), EC 4.2.1.2
   H2O + fumarate(2-) <=> (S)-malate  (intracellular)
   Genes: SeD_A0856 or SeD_A0857 or SeD_A1874 or SeD_A1875 or SeD_A4695 or MetaCyc_GH9O_1847_MONOMER or MetaCyc_GH9O_2758_MONOMER

4. (S)-malate:NAD+ oxidoreductase, EC 1.1.1.299, 1.1.1.37, 1.1.1.38
   H(+) + NADH(2-) + oxaloacetate <=> NAD(+) + (S)-malate  (intracellular)
   Genes: SeD_A3719

5. succinyl-CoA:malate CoA-transferase, EC 2.8.3.-
   succinyl-CoA(5-) + (S)-malate <=> (S)-malyl-CoA + succinate(2-)  (intracellular)
   Genes: SeD_A0832 or SeD_A0833

6. (3S)-3-carboxy-3-hydroxypropanoyl-CoA glyoxylate-lyase (acetyl-CoA-forming), EC 4.1.3.24
   acetyl-CoA(4-) + glyoxylate <=> (S)-malyl-CoA  (intracellular)

7. (S)-3-Hydroxybutanoyl-CoA:NAD+ oxidoreductase, EC 1.1.1.157, 1.1.1.211, 1.1.1.35
   H(+) + NADH(2-) + acetoacetyl-CoA(4-) <=> (S)-3-hydroxybutanoyl-CoA(4-) + NAD(+)  (intracellular)
   Genes: SeD_A2742 or SeD_A4369

8. (S)-3-Hydroxybutanoyl-CoA hydro-lyase, EC 4.2.1.-, 4.2.1.116, 4.2.1.17, 4.2.1.55
   H2O + crotonoyl-CoA(4-) <=> (S)-3-hydroxybutanoyl-CoA(4-)  (intracellular)
   Genes: SeD_A2742 or SeD_A4369

9. 5-methyltetrahydrofolate:NAD+ oxidoreductase, EC 1.5.1.20
   H(+) + NADH(2-) + (6R)-5,10-methylenetetrahydrofolate <=> 5-methyltetrahydrofolate(2-) + NAD(+)  (intracellular)
   Genes: SeD_A4511 or MetaCyc_GH9O_5077_MONOMER

10. isocitrate hydro-lyase (cis-aconitate-forming), EC 4.2.1.3
   H2O + cis-aconitate(3-) <=> isocitrate(3-)  (intracellular)
   Genes: SeD_A0172 or SeD_A1618

11. Isocitrate:NADP+ oxidoreductase (decarboxylating), EC 1.1.1.42
   CO(2) + 2-oxoglutarate + NADPH <=> NADP(+) + isocitrate(3-)  (intracellular)
   Genes: SeD_A2128

12. 3-hydroxypropionate:NADP+ oxidoreductase, EC 1.1.1.-, 1.1.1.298
   H(+) + 3-oxopropanoate + NADPH <=> NADP(+) + 3-hydroxypropanoate  (intracellular)
   Genes: SeD_A1826

13. 3-hydroxypropionate:CoA ligase (AMP-forming), EC 6.2.1.36
   diphosphate(3-) + 3-hydroxypropanoyl-CoA(4-) + AMP <=> CoA + ATP + 3-hydroxypropanoate  (intracellular)
   Genes: MetaCyc_GH9O_3218_MONOMER

14. 5,10-methylenetetrahydrofolate:NADP+ oxidoreductase, EC 1.5.1.5
   (6R)-5,10-methylenetetrahydrofolate + NADP(+) <=> (6R)-5,10-methenyltetrahydrofolate + NADPH  (intracellular)
   Genes: SeD_A0590 or MetaCyc_GH9O_3015_MONOMER

15. 5,10-Methenyltetrahydrofolate 5-hydrolase (decyclizing), EC 3.5.4.9, 6.3.4.3
   H2O + (6R)-5,10-methenyltetrahydrofolate <=> H(+) + 10-formyltetrahydrofolate(2-)  (intracellular)
   Genes: SeD_A0590 or MetaCyc_GH9O_3015_MONOMER

16. Formate:tetrahydrofolate ligase (ADP-forming), EC 3.5.4.9, 6.3.4.3
   ATP + formate + (6S)-5,6,7,8-tetrahydrofolate <=> 10-formyltetrahydrofolate(2-) + ADP + phosphate  (intracellular)
   Genes: SeD_A1366 or SeD_A2869 or SeD_A4583 or MetaCyc_GH9O_3015_MONOMER

17. formate:NADP+ oxidoreductase, EC 1.2.1.2, 1.2.1.43
   formate + NADP(+) <=> CO(2) + NADPH  (intracellular)
   Genes: SeD_A1774 or SeD_A1775 or SeD_A4426 or SeD_A4427

18. phosphate:oxaloacetate carboxy-lyase (adding phosphate;phosphoenolpyruvate-forming), EC 4.1.1.31
   H(+) + oxaloacetate + phosphate <=> CO(2) + H2O + phosphoenolpyruvate  (intracellular)
   Genes: SeD_A4524 or SeD_A3869

19. pyruvate:ferredoxin 2-oxidoreductase (CoA-acetylating), EC 1.2.7.-, 1.2.7.1
   H(+) + CO(2) + reduced ferredoxin + acetyl-CoA(4-) <=> CoA + oxidized ferredoxin + pyruvate  (intracellular)
   Genes: SeD_A0165 or SeD_A0166 or SeD_A0167 or SeD_A0944 or SeD_A1037 or SeD_A3599 or SeD_A4519 or SeD_A1688

20. 2-oxoglutarate:ferredoxin oxidoreductase (decarboxylating), EC 1.2.7.3
   2 H(+) + CO(2) + 2 reduced ferredoxin + succinyl-CoA(5-) <=> CoA + 2 oxidized ferredoxin + 2-oxoglutarate  (intracellular)
   Genes: SeD_A0167 or SeD_A0830 or SeD_A0831

21. ATP:pyruvate,water phosphotransferase, EC 2.7.9.2
   H2O + pyruvate + ATP <=> 2 H(+) + AMP + phosphoenolpyruvate + phosphate  (intracellular)
   Genes: SeD_A1995 or SeD_A1360 or SeD_A1964 or MetaCyc_GH9O_1982_MONOMER

22. Pyruvate:carbon-dioxide ligase (ADP-forming), EC 6.4.1.1
   pyruvate + ATP + bicarbonate <=> H(+) + oxaloacetate + ADP + phosphate  (intracellular)
   Genes: SeD_A0059 or SeD_A0060 or SeD_A0061 or SeD_A0861 or SeD_A0862 or SeD_A3711 or SeD_A3712 or SeD_A3713

23. acetyl-CoA:oxaloacetate C-acetyltransferase [(pro-S)-carboxymethyl-forming, ADP-phosphorylating], EC 2.3.3.8, 4.1.3.6
   CoA + citrate + ATP <=> acetyl-CoA(4-) + oxaloacetate + ADP + phosphate  (intracellular)
   Genes: SeD_A0825 or SeD_A0064 or SeD_A0065 or SeD_A0066 or SeD_A0721 or SeD_A0722 or SeD_A0723 or SeD_A3464

24. Acetate:CoA ligase (AMP-forming), EC 6.2.1.1
   diphosphate(3-) + AMP + acetyl-CoA(4-) <=> CoA + acetate + ATP  (intracellular)
   Genes: SeD_A4670 or MetaCyc_GH9O_5259_MONOMER

25. ATP:acetate phosphotransferase, EC 2.7.2.1, 2.7.2.15
   acetyl phosphate(2-) + ADP <=> acetate + ATP  (intracellular)
   Genes: SeD_A2393 or SeD_A2686 or MetaCyc_GH9O_635_MONOMER or MetaCyc_GH9O_4035_MONOMER

26. Acetyl-CoA:acetyl-CoA C-acetyltransferase, EC 2.3.1.16, 2.3.1.9
   CoA + acetoacetyl-CoA(4-) <=> 2 acetyl-CoA(4-)  (intracellular)
   Genes: SeD_A3352

27. acetyl-CoA:phosphate acetyltransferase, EC 2.3.1.8
   CoA + acetyl phosphate(2-) <=> acetyl-CoA(4-) + phosphate  (intracellular)
   Genes: SeD_A2687 or SeD_A2833 or MetaCyc_GH9O_484_MONOMER or MetaCyc_GH9O_634_MONOMER

28. Acetyl-CoA:carbon-dioxide ligase (ADP-forming), EC 6.4.1.2
   H(+) + malonyl-CoA(5-) + ADP + phosphate <=> acetyl-CoA(4-) + ATP + bicarbonate  (intracellular)
   Genes: SeD_A0254 or SeD_A2717 or SeD_A3739 or SeD_A3740

29. citrate hydro-lyase (cis-aconitate-forming), EC 4.2.1.3, 4.2.1.4
   H2O + cis-aconitate(3-) <=> citrate  (intracellular)
   Genes: SeD_A0172 or SeD_A1618 or MetaCyc_GH9O_196_MONOMER or MetaCyc_GH9O_1536_MONOMER

30. 3-Hydroxypropionyl-CoA hydro-lyase, EC 4.2.1.116, 4.2.1.17
   H2O + acryloyl-CoA(4-) <=> 3-hydroxypropanoyl-CoA(4-)  (intracellular)
   Genes: SeD_A2742 or SeD_A4369 or MetaCyc_GH9O_3218_MONOMER

Subsystem: Carbon fixation pathways in prokaryotes